One subsystem of unknown_taxon_SEED_model (freiburgermsu/CommScores), a genome-scale metabolic model of an organism or community that the file does not name: 14 reactions and 27 genes.
The model file names no subsystems; reactions are grouped by the subsystem or pathway that their identifiers have in BiGG, VMH, KEGG or MetaCyc, so a group may be only a fragment of its pathway.

1. N6-Acetyl-LL-2,6-diaminoheptanedioate amidohydrolase, EC 3.5.1.47
   H2O + N-acetyl-LL-2,6-diaminopimelate <-> Acetate + LL-2,6-Diaminopimelate  (cytosol)
   Genes: PAl_S11_assembly.RAST.CDS.1151 or PAl_S11_assembly.RAST.CDS.1151_mRNA

2. LL-2,6-Diaminoheptanedioate 2-epimerase, EC 5.1.1.7
   LL-2,6-Diaminopimelate <-> meso-2,6-Diaminopimelate  (cytosol)
   Genes: PAl_S11_assembly.RAST.CDS.4665 or PAl_S11_assembly.RAST.CDS.4665_mRNA

3. UDP N acetylmuramoyl L alanyl D glutamate L meso 2 6 diaminoheptanedioate gamma ligase ADP forming, EC 6.3.2.13
   ATP + meso-2,6-Diaminopimelate + UDP-N-acetylmuramoyl-L-alanyl-D-glutamate -> ADP + Phosphate + H+ + UDP-N-acetylmuramoyl-L-alanyl-D-gamma-glutamyl-meso-2-6-diaminopimelate  (cytosol)
   Genes: PAl_S11_assembly.RAST.CDS.2600 or PAl_S11_assembly.RAST.CDS.2600_mRNA

4. UDP N acetylmuramoyl L alanyl D glutamyl meso 2 6 diaminoheptanedioate D alanyl D alanine ligaseADP forming, EC 6.3.2.10, 6.3.2.15
   ATP + Ala-Ala + UDP-N-acetylmuramoyl-L-alanyl-D-gamma-glutamyl-meso-2-6-diaminopimelate -> ADP + Phosphate + H+ + UDP-N-acetylmuramoyl-L-alanyl-D-glutamyl-6-carboxy-L-lysyl-D-alanyl- D-alanine  (cytosol)
   Genes: PAl_S11_assembly.RAST.CDS.2601 or PAl_S11_assembly.RAST.CDS.2601_mRNA

5. meso 2 6 diaminoheptanedioate carboxy lyase L lysine forming, EC 4.1.1.20
   H+ + meso-2,6-Diaminopimelate -> CO2 + L-Lysine  (cytosol)
   Genes: PAl_S11_assembly.RAST.CDS.3311 or PAl_S11_assembly.RAST.CDS.3311_mRNA

6. N-Succinyl-LL-2,6-diaminoheptanedioate amidohydrolase, EC 3.5.1.18
   H2O + N-Succinyl-L-2,6-diaminopimelate <-> Succinate + LL-2,6-Diaminopimelate  (cytosol)
   Genes: (PAl_S11_assembly.RAST.CDS.4142 or PAl_S11_assembly.RAST.CDS.4142_mRNA) or (PAl_S11_assembly.RAST.CDS.3189 or PAl_S11_assembly.RAST.CDS.3189_mRNA)

7. N Succinyl L 2 6 diaminoheptanedioate 2 oxoglutarate amino transferase, EC 2.6.1.17
   2-Oxoglutarate + N-Succinyl-L-2,6-diaminopimelate <-> L-Glutamate + N-Succinyl-L-2-amino-6-oxopimelate  (cytosol)
   Genes: PAl_S11_assembly.RAST.CDS.4367

8. acetyl CoA 2 oxoglutarate C acetyltransferase thioester hydrolysing carboxymethyl forming, EC 2.3.3.14, 4.1.3.21
   H2O + Acetyl-CoA + 2-Oxoglutarate -> CoA + H+ + Homocitrate  (cytosol)
   Genes: PAl_S11_assembly.RAST.CDS.3132 or PAl_S11_assembly.RAST.CDS.3132_mRNA

9. L-aspartate-4-semialdehyde hydro-lyase [adding pyruvate and cyclizing; (2S,4S)-4-hydroxy-2,3,4,5-tetrahydrodipicolinate-forming], EC 4.3.3.7
   Pyruvate + L-Aspartate4-semialdehyde -> H2O + H+ + (2S,4S)-4-Hydroxy-2,3,4,5-tetrahydrodipicolinate  (cytosol)
   Genes: (PAl_S11_assembly.RAST.CDS.2959 or PAl_S11_assembly.RAST.CDS.2959_mRNA) and (PAl_S11_assembly.RAST.CDS.4134 or PAl_S11_assembly.RAST.CDS.4134_mRNA) and (PAl_S11_assembly.RAST.CDS.1317 or PAl_S11_assembly.RAST.CDS.1317_mRNA)

10. 2,3,4,5-tetrahydrodipicolinate:NADP+ 4-oxidoreductase
   H2O + NADP + tetrahydrodipicolinate <-> NADPH + H+ + (2S,4S)-4-Hydroxy-2,3,4,5-tetrahydrodipicolinate  (cytosol)
   Genes: PAl_S11_assembly.RAST.CDS.2552 or PAl_S11_assembly.RAST.CDS.2552_mRNA

11. 2,3,4,5-tetrahydrodipicolinate:NAD+ 4-oxidoreductase, EC 1.17.1.8
   H2O + NAD + tetrahydrodipicolinate <-> NADH + H+ + (2S,4S)-4-Hydroxy-2,3,4,5-tetrahydrodipicolinate  (cytosol)
   Genes: PAl_S11_assembly.RAST.CDS.2552 or PAl_S11_assembly.RAST.CDS.2552_mRNA

12. rxn03012, EC 3.5.99.-
   L-2-Amino-6-oxopimelate -> H2O + H+ + tetrahydrodipicolinate  (cytosol)
   Genes: unknown gene

13. Succinyl CoA 2 3 4 5 tetrahydropyridine 2 6 dicarboxylate N succinyltransferase, EC 2.3.1.117
   H2O + Succinyl-CoA + tetrahydrodipicolinate -> CoA + N-Succinyl-L-2-amino-6-oxopimelate  (cytosol)
   Genes: PAl_S11_assembly.RAST.CDS.4257 or PAl_S11_assembly.RAST.CDS.4257_mRNA

14. 2,3,4,5-Tetrahydrodipicolinate:NADP+ oxidoreductase, EC 1.3.1.26
   NADP + tetrahydrodipicolinate <-> NADPH + H+ + Dihydrodipicolinate  (cytosol)
   Genes: PAl_S11_assembly.RAST.CDS.2552 or PAl_S11_assembly.RAST.CDS.2552_mRNA

Subsystem: Lysine biosynthesis